combined_model (LewisLabUCSD/celegans_reconciliation): selenocysteine metabolism
Organism: an organism or community that the file does not name
12 reactions and 19 genes.

1. RXN909_30_n, EC 4.4.1.16
   Selenocysteine + dithiothreitol → trans-1,2-dithiane-4,5-diol + Selenide + H+ + L-alanine  (nucleus)
   Genes: F13H8.9
   Note: proteins: F13H8.9

2. Selenomethionine:tRNAMet ligase (AMP-forming) (RXN909_52_m), EC 6.1.1.10
   L-Selenomethionine + ATP + L-Methionyl-tRNA (Met) → Diphosphate + AMP + L-selenomethionyl-tRNAmet  (mitochondrion)
   Genes: (Y105E8A.20) or (mars-1)
   Note: proteins: MONOMER909-4011, F58B3.5

3. Selenomethionine:tRNAMet ligase (AMP-forming) (RXN909_52_c), EC 6.1.1.10
   L-Selenomethionine + ATP + L-Methionyl-tRNA (Met) → Diphosphate + AMP + L-selenomethionyl-tRNAmet  (cytosol)
   Genes: mars-1
   Note: proteins: F58B3.5

4. ATP:L-selenomethione S-adenosyltransferase (RXN909_51_c), EC 2.5.1.6
   H2O + L-Selenomethionine + ATP → Se-Adenosylselenomethionine + Phosphate + Diphosphate + H+  (cytosol)
   Genes: (sams-5) or (sams-1) or (sams-4) or (sams-3)
   Note: proteins: MONOMER909-2234, C49F5.1, MONOMER909-2258, MONOMER909-2257

5. RXN909_50_c, EC 2.1.1.-
   Se-Adenosylselenomethionine + 5,6,7,8-Tetrahydrofolate → Se-Adenosyl-L-selenohomocysteine + H+ + 5-Methyltetrahydrofolate  (cytosol)

6. Se-Adenosylselenohomocysteine hydrolase (RXN909_49_c), EC 3.3.1.1
   H2O + Se-Adenosyl-L-selenohomocysteine → selenohomocysteine + Adenosine  (cytosol)
   Genes: ahcy-1
   Note: proteins: K02F2.2

7. L-Serine hydro-lyase (adding homocysteine) (RXN909_47_c), EC 4.2.1.22
   selenohomocysteine + H+ + L-serine → L-Selenocystathionine + H2O  (cytosol)
   Genes: (ZC373.1) or (F54A3.4)
   Note: proteins: ZC373.1, F54A3.4

8. Selenocystathionine Lysteine-lyase (deaminating) (RXN909_46_c), EC 4.4.1.1
   L-Selenocystathionine + H2O → ammonia + 2 H+ + Selenocysteine + 2-Oxobutanoate  (cytosol)
   Genes: (cth-2) or (cth-1) or (C12C8.2)
   Evidence: PMID 17676955, 16964508
   Note: proteins: ZK1127.10, F22B8.6, MONOMER909-4250

9. RXN909_30_c, EC 4.4.1.16
   Selenocysteine + dithiothreitol → trans-1,2-dithiane-4,5-diol + Selenide + H+ + L-alanine  (cytosol)
   Genes: F13H8.9
   Note: proteins: F13H8.9

10. O3-Acetyl-L-serine acetate-lyase (adding hydrogen sulfide) (RXN909_45_c), EC 2.5.1.47
   O-Acetyl-L-serine + Selenide → Selenocysteine + Acetate  (cytosol)
   Genes: (K10H10.2) or (F59A7.9) or (C17G1.7)
   Note: proteins: K10H10.2, F59A7.9, C17G1.7

11. S-Adenosyl-L-methionine:thiol S-methyltransferase (RXN909_53_c), EC 2.1.1.9
   Selenocysteine + S-Adenosyl-L-methionine → Se-Methyl-L-selenocysteine + S-Adenosyl-L-homocysteine  (cytosol)

12. (5-L-glutamyl)-peptide:Se-Methylselenocysteine 5-glutamyltransferase (RXN909_54_c), EC 2.3.2.2
   Se-Methyl-L-selenocysteine + (5-L-glutamyl)-L-peptide → gamma-Glutamyl-Se-methylselenocysteine + Peptide  (cytosol)
   Genes: (Y7A9A.1) or (T03D8.6) or (C53D5.5)
   Note: proteins: Y7A9A.1, MONOMER909-991, C53D5.5

Genes: cth-2, cth-1, C12C8.2, F13H8.9, Y105E8A.20, mars-1, Y7A9A.1, T03D8.6, C53D5.5, ahcy-1, K10H10.2, F59A7.9, C17G1.7, ZC373.1, F54A3.4, sams-5, sams-1, sams-4, sams-3